PlantCoreMetabolism v2.0.0 (cropsinsilico/tissue-specific-FBA-models): tyrosinebiosynthesisI
Organism: an organism or community that the file does not name
3 reactions.

1. CHORISMATEMUT-RXN:Chorismate mutase (CHORISMATEMUT_RXN_p), EC 5.4.99.5
   Chorismate => Prephenate  (plastid)

2. PREPHENATEDEHYDROG-RXN:Prephenate dehydrogenase (PREPHENATEDEHYDROG_RXN_p), EC 1.3.1.12
   Prephenate + NAD => NADH + CARBON-DIOXIDE + 0.82 P-HYDROXY-PHENYLPYRUVATE + 0.18 P-HYDROXY-PHENYLPYRUVATE  (plastid)

3. TYROSINE-AMINOTRANSFERASE-RXN:Aromatic amino acid transferase (TYROSINE_AMINOTRANSFERASE_RXN_p), EC 2.6.1.57
   L-Glutamate + 0.18 P-HYDROXY-PHENYLPYRUVATE + 0.82 P-HYDROXY-PHENYLPYRUVATE <=> 2-KETOGLUTARATE + L-Tyrosine  (plastid)